Lactobacillus helveticus CIRM-BIA 103 (Tjmoutinho/Lactobacillus): genome-scale metabolic model of Lactobacillus helveticus
File 1226332.3.xml in the GitHub repository Tjmoutinho/Lactobacillus.

The model has 979 reactions, 1068 metabolites and 451 genes. Metabolites by compartment: cytosol 977, extracellular 91.
The model file names no subsystems; reactions are grouped by the subsystem or pathway that their identifiers have in BiGG, VMH, KEGG or MetaCyc, so a group may be only a fragment of its pathway.

Subsystems (reactions, genes):
- Reactions with no subsystem: 278, 200
- Transport: 93, 52
- Exchange and demand reactions: 92, 0
- Purine metabolism: 51, 43
- Pyrimidine metabolism: 37, 37
- Porphyrin and chlorophyll metabolism: 24, 1
- Fatty acid biosynthesis: 18, 4
- Glycolysis / Gluconeogenesis: 17, 27
- Glycine, serine and threonine metabolism: 15, 14
- Pentose phosphate pathway: 14, 15
- Galactose metabolism: 13, 12
- Folate biosynthesis: 12, 6
- Amino sugar and nucleotide sugar metabolism: 12, 10
- Cysteine and methionine metabolism: 11, 14
- Pantothenate and CoA biosynthesis: 11, 6
- Starch and sucrose metabolism: 10, 8
- Nicotinate and nicotinamide metabolism: 10, 10
- Glycerophospholipid metabolism: 9, 8
- Arginine and proline metabolism: 9, 10
- One carbon pool by folate: 9, 8
- Terpenoid backbone biosynthesis: 9, 8
- Alanine, aspartate and glutamate metabolism: 8, 8
- Pyruvate metabolism: 8, 11
- Peptidoglycan biosynthesis: 7, 4
- Lysine biosynthesis: 7, 4
- Naphthalene degradation: 7, 2
- Ubiquinone and other terpenoid-quinone biosynthesis: 7, 2
- Propanoate metabolism: 6, 10
- Tryptophan metabolism: 6, 4
- Vitamin B6 metabolism: 6, 3
- Fatty acid elongation: 6, 1
- Fructose and mannose metabolism: 6, 6
- Anthocyanin biosynthesis: 6, 1
- Pentose and glucuronate interconversions: 6, 7
- Histidine metabolism: 6, 7
- Thiamine metabolism: 6, 8
- Streptomycin biosynthesis: 5, 6
- Sphingolipid metabolism: 4, 3
- Primary bile acid biosynthesis: 4, 1
- Atrazine degradation: 4, 2
- Retinol metabolism: 4, 2
- Valine, leucine and isoleucine degradation: 4, 2
- Phenylalanine metabolism: 3, 4
- Geraniol degradation: 3, 1
- Glyoxylate and dicarboxylate metabolism: 3, 4
- Chloroalkane and chloroalkene degradation: 3, 2
- Drug metabolism - cytochrome P450: 3, 1
- Glutathione metabolism: 3, 3
- Tyrosine metabolism: 3, 3
- D-Glutamine and D-glutamate metabolism: 3, 3
- Limonene and pinene degradation: 2, 1
- Methane metabolism: 2, 4
- Ascorbate and aldarate metabolism: 2, 2
- Taurine and hypotaurine metabolism: 2, 5
- Fatty Acid Degradation: 2, 2
- Steroid biosynthesis: 2, 1
- Riboflavin metabolism: 2, 1
- Carbon fixation in photosynthetic organisms: 2, 2
- Ether lipid metabolism: 2, 1
- superpathway of chorismate metabolism: 2, 1
- Polycyclic aromatic hydrocarbon degradation: 2, 1
- D-Alanine metabolism: 2, 3
- Carotenoid biosynthesis: 2, 2
- Glycerolipid metabolism: 2, 4
- Glycosphingolipid biosynthesis - ganglio series: 2, 2
- Benzoate degradation: 2, 2
- Zeatin biosynthesis: 2, 1
- Drug metabolism - other enzymes: 2, 3
- S-adenosyl-L-methionine cycle I: 1, 1
- (aminomethyl)phosphonate degradation: 1, 1
- beta-Alanine metabolism: 1, 1
- Phosphonate and phosphinate metabolism: 1, 1
- pyruvate fermentation to opines: 1, 1
- L-proline biosynthesis II (from arginine): 1, 2
- poly(ribitol phosphate) wall teichoic acid biosynthesis I (B. subtilis): 1, 1
- fructan biosynthesis: 1, 2
- glycerol degradation I: 1, 1
- citrate lyase activation: 1, 1
- Clavulanic acid biosynthesis: 1, 1
- Aminobenzoate degradation: 1, 1
- Synthesis and degradation of ketone bodies: 1, 1
- Phenylalanine, tyrosine and tryptophan biosynthesis: 1, 1
- succinoglycan biosynthesis: 1, 1
- Lysine degradation: 1, 0
- Flavone and flavonol biosynthesis: 1, 1
- Butanoate metabolism: 1, 1
- rubber biosynthesis: 1, 1
- Nitrogen metabolism: 1, 1
- sophoraflavanone G biosynthesis: 1, 1
- glycerol degradation V: 1, 2
- heterolactic fermentation: 1, 1
- ATP biosynthesis: 1, 5
- Citrate cycle (TCA cycle): 1, 1
- Lipopolysaccharide biosynthesis: 1, 1
- superpathway of methylglyoxal degradation: 1, 1
- dibenzothiophene desulfurization: 1, 1
- lactose degradation II: 1, 1
- Cyanoamino acid metabolism: 1, 1
- Metabolism of xenobiotics by cytochrome P450: 1, 1
- L-methionine salvage from L-homocysteine: 1, 2
- L-lysine biosynthesis V: 1, 1
- Styrene degradation: 1, 1
- C5-Branched dibasic acid metabolism: 1, 1
- sedoheptulose bisphosphate bypass: 1, 3
- pentose phosphate pathway (oxidative branch) I: 1, 1
- 2'-deoxymugineic acid phytosiderophore biosynthesis: 1, 2
- superpathway of pentose and pentitol degradation: 1, 1
- L-leucine degradation I: 1, 0
- enterobacterial common antigen biosynthesis: 1, 0
- L-isoleucine degradation I: 1, 0

Biomass reaction GramPositiveBiomass auto biomass: 41.2914 ATP + 0.00793966 NAD + 0.00793966 NADP + 0.00793966 CoA + 0.00793966 FAD + 0.00793966 Pyridoxal phosphate + 0.00793966 S-Adenosyl-L-methionine + 0.261005 L-Glutamate + 0.00793966 Heme + 0.00793966 Mn2+ + 0.409331 Glycine + 0.00793966 Zn2+ + 0.267561 L-Alanine + 0.0424026 GTP + 0.323695 L-Lysine + 0.148326 L-Aspartate + 0.00793966 GSH + 0.00793966 Sulfate + 0.193398 L-Arginine + 0.0261242 CTP + 0.261005 L-Glutamine + 0.216753 L-Serine + 0.00793966 TPP + 0.00793966 Cu2+ + 0.113498 L-Methionine + 0.0282247 UTP + 0.00793966 Ca2+ + 0.0544956 L-Tryptophan + 0.176189 L-Phenylalanine + 41.257 H+ + 0.11104 L-Tyrosine + 0.056954 L-Cysteine + 0.00793966 Tetrahydrofolate + 0.00793966 Cl- + 0.34746 L-Leucine + 0.017067 dATP + 0.00793966 Putrescine + 0.0819482 L-Histidine + 0.161028 L-Proline + 0.148326 L-Asparagine + 0.00793966 Co2+ + 0.307716 L-Valine + 0.186842 L-Threonine + 0.00793966 Calomide + 0.00793966 10-Formyltetrahydrofolate + 0.00793966 K+ + 0.00793966 Riboflavin + 0.00981015 dGTP + 0.00793966 Mg + 0.00793966 Spermidine + 0.270429 L-Isoleucine + 0.00793966 5-Methyltetrahydrofolate + 0.00981015 dCTP + 0.017067 TTP + 0.00793966 Siroheme + 0.00180606 Bactoprenyl diphosphate + 0.00793966 Fe2+ + 0.00793966 fe3 + 0.00180606 tcam + 0.00793966 ACP + 0.00793966 2-Demethylmenaquinone 8 + 0.00793966 Menaquinone 8 + 0.00858713 phosphatidylethanolamine dioctadecanoyl + 0.00858713 Phosphatidylglycerol dioctadecanoyl + 0.00793966 Ubiquinone-8 + 0.00180606 Peptidoglycan polymer (n subunits) + 0.00180606 glycerol teichoic acid (n=45), linked, unsubstituted + 0.00180606 glycerol teichoic acid (n=45), linked, D-ala substituted + 0.00180606 glycerol teichoic acid (n=45), linked, glucose substituted + 0.00858713 Diisoheptadecanoylphosphatidylethanolamine + 0.00858713 Dianteisoheptadecanoylphosphatidylethanolamine + 0.00858713 Diisoheptadecanoylphosphatidylglycerol + 0.00858713 Dianteisoheptadecanoylphosphatidylglycerol + 0.00180606 Stearoyllipoteichoic acid (n=24), linked, unsubstituted + 0.00180606 Isoheptadecanoyllipoteichoic acid (n=24), linked, unsubstituted + 0.00180606 Anteisoheptadecanoyllipoteichoic acid (n=24), linked, unsubstituted + 0.00180606 Stearoyllipoteichoic acid (n=24), linked, glucose substituted + 0.00180606 Isoheptadecanoyllipoteichoic acid (n=24), linked, glucose substituted + 0.00180606 Anteisoheptadecanoyllipoteichoic acid (n=24), linked, glucose substituted + 0.00180606 Stearoyllipoteichoic acid (n=24), linked, N-acetyl-D-glucosamine + 0.00180606 Isoheptadecanoyllipoteichoic acid (n=24), linked, N-acetyl-D-glucosamine + 0.00180606 Anteisoheptadecanoyllipoteichoic acid (n=24), linked, N-acetyl-D-glucosamine + 0.00180606 Stearoyllipoteichoic acid (n=24), linked, D-alanine substituted + 0.00180606 Isoheptadecanoyllipoteichoic acid (n=24), linked, D-alanine substituted + 0.00180606 Anteisoheptadecanoyllipoteichoic acid (n=24), linked, D-alanine substituted + 0.00858713 Stearoylcardiolipin (B. subtilis) + 0.00858713 Isoheptadecanoylcardiolipin (B. subtilis) + 0.00858713 Anteisoheptadecanoylcardiolipin (B. subtilis) + Protein biosynthesis + DNA replication + RNA transcription => 45.354 H2O + 41.257 ADP + 41.2491 Phosphate + 0.184901 PPi + 0.00793966 Dimethylbenzimidazole + 0.00793966 Cobinamide + Biomass + 0.00793966 apo-ACP + 0.00722423 Peptidoglycan polymer (n-1 subunits)